Cecum.out.p_ctg.gfa.seq.fa.len.linear.fa.bin.684 (ParkinsonLab/ChickenGIT_modeling): L-isoleucine degradation I
Organism: an organism or community that the file does not name
6 reactions and 2 genes.

1. L-Leucine:2-oxoglutarate aminotransferase, EC 2.6.1.42
   2-Oxoglutarate + L-Leucine ⇌ L-Glutamate + 4MOP  (cytosol)
   Genes: sequence_4_25198_26199

2. L-Valine:2-oxoglutarate aminotransferase, EC 2.6.1.42
   2-Oxoglutarate + L-Valine ⇌ L-Glutamate + 3-Methyl-2-oxobutanoate  (cytosol)
   Genes: sequence_4_25198_26199

3. L-Isoleucine:2-oxoglutarate aminotransferase, EC 2.6.1.42
   2-Oxoglutarate + L-Isoleucine ⇌ L-Glutamate + 3MOP  (cytosol)
   Genes: sequence_4_25198_26199

4. (S)-3-methyl-2-oxopentanoate:NAD+ 2-oxidoreductase (CoA-methylbutanoylating), EC 1.2.1.25
   NAD + CoA + 3MOP → CO2 + NADH + 2-Methylbutyryl-CoA  (cytosol)
   Genes: sequence_5_109041_110417

5. 3-methyl-2-oxobutanoate:NAD+ oxidoreductase (CoA-mehtylpropanoylating), EC 1.2.1.25
   NAD + CoA + 3-Methyl-2-oxobutanoate → CO2 + NADH + Isobutyryl-CoA  (cytosol)
   Genes: sequence_5_109041_110417

6. 4-methyl-2-oxopentanoate:NAD+ oxidoreductase (CoA-mehtylpropanoylating), EC 1.2.1.25
   NAD + CoA + 4MOP → CO2 + NADH + Isovaleryl-CoA  (cytosol)
   Genes: sequence_5_109041_110417